Propanoate metabolism - Listeria monocytogenes serotype 7 SLCC2482
KEGG pathway lmz00640
Organism: Listeria monocytogenes serotype 7 SLCC2482 (Prokaryotes > Bacteria > Bacilli > Listeria)
Derived from the reference map by orthology, which does not show that the pathway is active here.
Class: Metabolism > Carbohydrate metabolism

## Reactions
- 3-Oxopropanoate => Acetyl-CoA. 3-Oxopropanoate + CoA + NAD+ <=> Acetyl-CoA + CO2 + NADH + H+ (R00705, EC 1.2.1.18, 1.2.1.27). Catalysed by malonate-semialdehyde dehydrogenase (acetylating) / methylmalonate-semialdehyde dehydrogenase: iolA (LMOSLCC2482_0381).
- 3-Oxopropanoate => Acetyl-CoA. 3-Oxopropanoate + CoA + NADP+ <=> Acetyl-CoA + CO2 + NADPH + H+ (R00706, EC 1.2.1.18). Catalysed by malonate-semialdehyde dehydrogenase (acetylating) / methylmalonate-semialdehyde dehydrogenase: iolA.
- Propanoyl-CoA <=> Propionyladenylate. Propionyladenylate + CoA <=> AMP + Propanoyl-CoA (R00926, EC 6.2.1.1). Catalysed by acetyl-CoA synthetase: acsA (LMOSLCC2482_2742).
- Propionyladenylate <=> Propanoate. ATP + Propanoate <=> Diphosphate + Propionyladenylate (R01354, EC 6.2.1.1). Catalysed by acetyl-CoA synthetase: acsA.
- Propanoyl phosphate <=> Propanoyl-CoA. Propanoyl-CoA + Orthophosphate <=> Propanoyl phosphate + CoA (R00921, EC 2.3.1.222, 2.3.1.8). Catalysed by phosphate acetyltransferase: pta (LMOSLCC2482_2164); phosphate propanoyltransferase: pduL (LMOSLCC2482_1199).
- 2-Oxobutanoate <=> Propanoyl-CoA. 2-Oxobutanoate + CoA <=> Propanoyl-CoA + Formate (R06987, EC 2.3.1.54). Catalysed by formate C-acetyltransferase: pflB (LMOSLCC2482_1460), LMOSLCC2482_1978.
- Thiamin diphosphate + 2-Oxobutanoate => 2-(alpha-Hydroxypropyl)thiamine diphosphate. 2-Oxobutanoate + Thiamin diphosphate <=> 2-(alpha-Hydroxypropyl)thiamine diphosphate + CO2 (R10996, EC 1.2.4.4). Catalysed by 2-oxoisovalerate dehydrogenase E1 component subunit alpha: bfmBAA (LMOSLCC2482_1424); 2-oxoisovalerate dehydrogenase E1 component subunit beta: bfmBAB (LMOSLCC2482_1425).
- 2-(alpha-Hydroxypropyl)thiamine diphosphate + Enzyme N6-(lipoyl)lysine <=> Enzyme N6-(S-propyldihydrolipoyl)lysine + Thiamin diphosphate (R10997, EC 1.2.4.4). Catalysed by 2-oxoisovalerate dehydrogenase E1 component subunit alpha: bfmBAA; 2-oxoisovalerate dehydrogenase E1 component subunit beta: bfmBAB.
- Enzyme N6-(S-propyldihydrolipoyl)lysine => Enzyme N6-(dihydrolipoyl)lysine + Propanoyl-CoA. Propanoyl-CoA + Enzyme N6-(dihydrolipoyl)lysine <=> CoA + Enzyme N6-(S-propyldihydrolipoyl)lysine (R10998, EC 2.3.1.168). Catalysed by 2-oxoisovalerate dehydrogenase E2 component (dihydrolipoyl transacylase): bfmBB (LMOSLCC2482_1426).
- Enzyme N6-(dihydrolipoyl)lysine => Enzyme N6-(lipoyl)lysine. Enzyme N6-(dihydrolipoyl)lysine + NAD+ <=> Enzyme N6-(lipoyl)lysine + NADH + H+ (R07618, EC 1.8.1.4). Catalysed by dihydrolipoyl dehydrogenase: pdhD (LMOSLCC2482_1102), LMOSLCC2482_1423.
- Propanoate <=> Propanoyl-CoA. Acetyl-CoA + Propanoate <=> Acetate + Propanoyl-CoA (R00928, EC 2.8.3.1). Catalysed by propionate CoA-transferase: pct (LMOSLCC2482_2236).
- Propanoate <=> Propanoyl phosphate. ATP + Propanoate <=> ADP + Propanoyl phosphate (R01353, EC 2.7.2.1). Catalysed by acetate kinase: ackA-2 (LMOSLCC2482_1638), ackA-1 (LMOSLCC2482_1207).
- Propenoyl-CoA => Propanoyl-CoA. Propanoyl-CoA + NADP+ <=> Propenoyl-CoA + NADPH + H+ (R00919, EC 1.3.1.-). Catalysed by acrylyl-CoA reductase (NADPH): LMOSLCC2482_0817.
- Acetyl-CoA => Malonyl-CoA. ATP + Acetyl-CoA + HCO3- <=> ADP + Orthophosphate + Malonyl-CoA (R00742, EC 6.4.1.2). Catalysed by acetyl-CoA carboxylase, biotin carboxylase subunit: accC (LMOSLCC2482_1409); acetyl-CoA carboxylase carboxyl transferase subunit alpha: accA (LMOSLCC2482_1629); acetyl-CoA carboxylase carboxyl transferase subunit beta: accD (LMOSLCC2482_1630); acetyl-CoA carboxylase biotin carboxyl carrier protein: accB (LMOSLCC2482_1408).
- (S)-Methylmalonate semialdehyde => Propanoyl-CoA. (S)-Methylmalonate semialdehyde + CoA + NAD+ <=> Propanoyl-CoA + CO2 + NADH + H+ (R00935, EC 1.2.1.27). Catalysed by malonate-semialdehyde dehydrogenase (acetylating) / methylmalonate-semialdehyde dehydrogenase: iolA.
- 2-Hydroxybutanoic acid <=> 2-Oxobutanoate. 2-Hydroxybutanoic acid + NAD+ <=> 2-Oxobutanoate + NADH + H+ (R01000, EC 1.1.1.27). Catalysed by L-lactate dehydrogenase: ldh-1 (LMOSLCC2482_0210), ldh-2 (LMOSLCC2482_1589), LMOSLCC2482_1730.
- Glycerone phosphate => Methylglyoxal. Glycerone phosphate <=> Methylglyoxal + Orthophosphate (R01016, EC 4.2.3.3). Catalysed by methylglyoxal synthase: mgsA (LMOSLCC2482_1967).
- Methylglyoxal => Hydroxyacetone. Methylglyoxal + NADPH + H+ <=> Hydroxyacetone + NADP+ (R02528, EC 1.1.1.-). Catalysed by NADP-dependent alcohol dehydrogenase: LMOSLCC2482_0556.
- (S)-Lactaldehyde <=> Methylglyoxal. (S)-Lactaldehyde + NADP+ <=> Methylglyoxal + NADPH + H+ (R02260, EC 1.1.1.283). Catalysed by methylglyoxal/glyoxal reductase: LMOSLCC2482_0866.
- Propane-1,2-diol => Propanal. Propane-1,2-diol <=> Propanal + H2O (R02376, EC 4.2.1.28). Catalysed by propanediol dehydratase large subunit: pduC (LMOSLCC2482_1192); propanediol dehydratase medium subunit: pduD (LMOSLCC2482_1193); propanediol dehydratase small subunit: pduE (LMOSLCC2482_1194).
- Propanal => Propane-1-ol. Propane-1-ol + NAD+ <=> Propanal + NADH + H+ (R02377, EC 1.1.1.202). Catalysed by 1-propanol dehydrogenase: pduQ (LMOSLCC2482_1205).
- Propanal => Propanoyl-CoA. Propanal + NAD+ + CoA <=> Propanoyl-CoA + NADH + H+ (R09097, EC 1.2.1.87). Catalysed by propionaldehyde dehydrogenase: pduP (LMOSLCC2482_1204).
- (S)-Lactate <=> Lactoyl-CoA. Lactoyl-CoA + Propanoate <=> (S)-Lactate + Propanoyl-CoA (R01449, EC 2.8.3.1). Catalysed by propionate CoA-transferase: pct.

## Compounds on the reference map, across all species
Acetyl-CoA; Succinate; Thiamin diphosphate; Malonyl-CoA; Succinyl-CoA; beta-Alanine; Propanoyl-CoA; 2-Oxobutanoate; Glycerone phosphate; Propanoate; (S)-Lactate; 3-Oxopropanoate; (S)-Lactaldehyde; Propanal; Acrylic acid; Methylglyoxal; Propane-1,2-diol; (S)-Methylmalonyl-CoA; Propynoate; Lactoyl-CoA; Propenoyl-CoA; 3-Hydroxypropanoate; (R)-Methylmalonyl-CoA; Methylmalonate; 2-Methylcitrate; beta-Alanyl-CoA; Propanoyl phosphate; (Z)-But-2-ene-1,2,3-tricarboxylate; (2S,3R)-3-Hydroxybutane-1,2,3-tricarboxylate; Hydroxyacetone; 3-Hydroxypropionyl-CoA; Propane-1-ol; Propionyladenylate; 2-Hydroxybutanoic acid; 3-Oxopropionyl-CoA; (S)-Methylmalonate semialdehyde; Enzyme N6-(lipoyl)lysine; Enzyme N6-(dihydrolipoyl)lysine; 2-(alpha-Hydroxypropyl)thiamine diphosphate; Enzyme N6-(S-propyldihydrolipoyl)lysine; 2-Methyl-trans-aconitate

## Related pathways
- Glycolysis / Gluconeogenesis; Citrate cycle (TCA cycle); Glycine, serine and threonine metabolism; Cysteine and methionine metabolism; Valine, leucine and isoleucine degradation; beta-Alanine metabolism; Pyruvate metabolism; C5-Branched dibasic acid metabolism; Pantothenate and CoA biosynthesis
